AGORA2 Escherichia coli P0301867 11: Starch and sucrose metabolism
Organism: Escherichia coli P0301867 11
20 reactions and 14 genes.

1. Amylomaltase (maltotriose) (AMALT1), EC 2.4.1.25
   Maltose + maltotriose => D-glucose + Maltotetraose  (cytosol)
   Genes: ECP030186711_RS19125

2. Maltose phosphorylase (MLTP4), EC 2.4.1.8
   Maltose + hydrogenphosphate <=> beta D-Glucose 1-phosphate + D-glucose  (cytosol)
   Genes: ECP030186711_RS07855 and ECP030186711_RS07855

3. alpha,alpha-Trehalose:orthophosphate beta-D-glucosyltransferase (TREGLUDR2), EC 2.4.1.64
   hydrogenphosphate + Trehalose <=> beta D-Glucose 1-phosphate + D-glucose  (cytosol)
   Genes: ECP030186711_RS07855 and ECP030186711_RS07855

4. Amylomaltase (maltotetraose) (AMALT2), EC 2.4.1.25
   Maltose + Maltotetraose => D-glucose + maltopentaose  (cytosol)
   Genes: ECP030186711_RS19125

5. Amylomaltase (maltopentaose) (AMALT3), EC 2.4.1.25
   Maltose + maltopentaose => D-glucose + Maltohexaose  (cytosol)
   Genes: ECP030186711_RS19125

6. Amylomaltase (maltohexaose) (AMALT4), EC 2.4.1.25
   Maltose + Maltohexaose => D-glucose + maltoheptaose  (cytosol)
   Genes: ECP030186711_RS19125

7. Maltodextrin phosphorylase (maltoheptaose) (MLTP3), EC 2.4.1.1
   maltoheptaose + hydrogenphosphate <=> D-Glucose 1-phosphate + Maltohexaose  (cytosol)
   Genes: ECP030186711_RS19130

8. Maltodextrin phosphorylase (maltopentaose) (MLTP1), EC 2.4.1.1
   maltopentaose + hydrogenphosphate <=> D-Glucose 1-phosphate + Maltotetraose  (cytosol)
   Genes: ECP030186711_RS19130

9. Maltodextrin phosphorylase (maltohexaose) (MLTP2), EC 2.4.1.1
   Maltohexaose + hydrogenphosphate <=> D-Glucose 1-phosphate + maltopentaose  (cytosol)
   Genes: ECP030186711_RS19130

10. 1,4-beta-D-Glucan glucohydrolase, reversible (BGLAr), EC 3.2.1.21
   cellobiose + Water <=> 2 beta D-glucose  (cytosol)
   Genes: ECP030186711_RS12010

11. glycogen synthase (ADPGlc) (GLCS1), EC 2.4.1.21
   ADP alpha-D-glucoside(2-) => ADP + Glycogen + proton  (cytosol)
   Genes: ECP030186711_RS19200

12. glycogen phosphorylase (GLCP)
   Glycogen + hydrogenphosphate => D-Glucose 1-phosphate  (cytosol)
   Genes: ECP030186711_RS19130 or ECP030186711_RS19195

13. Alpha-Glucosidase (MALT), EC 3.2.1.20
   Water + Maltose => 2 D-glucose  (cytosol)
   Genes: ECP030186711_RS02695

14. maltose-6-phosphate hydrolase (MALT6PH), EC 3.2.1.122
   Water + Maltose 6-phosphate => D-Glucose 6-phosphate + D-glucose  (cytosol)

15. alpha,alpha-trehalose-phosphate synthase (UDP-forming) (TRE6PS), EC 2.4.1.15
   D-Glucose 6-phosphate + UDPglucose => proton + alpha,alpha-Trehalose 6-phosphate + UDP  (cytosol)
   Genes: ECP030186711_RS10765

16. trehalose-6-phosphate hydrolase (TRE6PH), EC 3.2.1.93
   Water + alpha,alpha-Trehalose 6-phosphate => D-Glucose 6-phosphate + D-glucose  (cytosol)
   Genes: ECP030186711_RS23980

17. trehalose-phosphatase (TRE6PP), EC 3.1.3.12
   Water + alpha,alpha-Trehalose 6-phosphate => hydrogenphosphate + Trehalose  (cytosol)
   Genes: ECP030186711_RS10770

18. Alpha, Alpha-Trehalase (TREH), EC 3.2.1.28
   Water + Trehalose => 2 D-glucose  (cytosol)
   Genes: ECP030186711_RS06995 or ECP030186711_RS19710

19. maltose O-acetyltransferase (MALTATr), EC 2.3.1.79
   Acetyl-CoA + Maltose <=> Acetyl-maltose + Coenzyme A  (cytosol)
   Genes: ECP030186711_RS02980

20. UDPglucose Pyrophosphohydrolase (UDPGP), EC 3.6.1.45, 3.6.1.8, 3.6.1.9
   Water + UDPglucose => D-Glucose 1-phosphate + 2 proton + UMP  (cytosol)
   Genes: ECP030186711_RS03090

Genes: ECP030186711_RS19125, ECP030186711_RS12010, ECP030186711_RS19130, ECP030186711_RS19195, ECP030186711_RS19200, ECP030186711_RS02695, ECP030186711_RS02980, ECP030186711_RS07855, ECP030186711_RS23980, ECP030186711_RS10770, ECP030186711_RS10765, ECP030186711_RS06995, ECP030186711_RS19710, ECP030186711_RS03090